blankName (saracardoso/Metabolic_Models): Cysteine and methionine metabolism
Organism: Homo sapiens
40 reactions and 39 genes.

1. MAR03877, EC 3.3.1.1
   H2O + SAH → adenosine + homocysteine  (cytosol)
   Genes: AHCY or AHCYL2 or AHCYL1
   Evidence: PMID 8093102

2. MAR03879, EC 4.2.1.22
   homocysteine + serine → H2O + L-cystathionine  (cytosol)
   Genes: CBS
   Evidence: PMID 681363

3. MAR03881, EC 4.4.1.1
   H2O + L-cystathionine → 2-oxobutyrate + cysteine + H+ + NH3  (cytosol)
   Genes: CTH
   Evidence: PMID 10212249, 629532 Closed in the default model.

4. MAR03912, EC 2.6.1.1, 2.6.1.3
   AKG + cysteine ⇌ glutamate + mercaptopyruvate  (cytosol)
   Genes: GOT1 or GOT2
   Evidence: PMID 7426616, 7719646

5. MAR05391, EC 2.6.1.5
   4-methylthio-2-oxobutanoic acid + glutamate → AKG + methionine  (cytosol)
   Genes: TAT

6. MAR08066, EC 2.6.1.1, 2.6.1.3
   3-sulfopyruvate + glutamate ⇌ AKG + L-cysteate  (cytosol)
   Genes: GOT1 or GOT2

7. MAR03875, EC 2.5.1.6
   ATP + H2O + methionine → Pi + PPi + SAM  (cytosol)
   Genes: MAT2B or MAT1A or MAT2A
   Evidence: PMID 7213623 Closed in the default model.

8. MAR05390, EC 1.4.3.2
   H2O + methionine + O2 → 4-methylthio-2-oxobutanoic acid + H+ + H2O2 + NH3  (cytosol)
   Genes: IL4I1

9. Methionine Transaminase, EC 3.1.1.3
   methionine + pyruvate → alanine + 4-Methyl-Thio-Oxo-Butyrate  (cytosol)
   Evidence: PMID 1770796, 3689352, 7848263, 619045 Closed in the default model.

10. Methionine Decarboxylase, EC 3.1.1.3
   H+ + 4-Methyl-Thio-Oxo-Butyrate → CO2 + 3-Methyl-Thio-Propionate  (cytosol)
   Evidence: PMID 100496, 619045 Closed in the default model.

11. MAR03928, EC 2.8.1.2
   H+ + mercaptopyruvate + sulfite → H2S2O3 + pyruvate  (cytosol)
   Genes: MPST or TST
   Evidence: PMID 1953758, 851908

12. L-Cysteine L-Homocysteine-Lyase (Deaminating), EC 4.4.1.1
   cysteine + H2O ⇌ H+ + H2S + NH4+ + pyruvate  (cytosol)
   Genes: CTH
   Evidence: PMID 10212249, 629532

13. MAR04323, EC 4.2.1.22
   H+ + H2S + serine → cysteine + H2O  (cytosol)
   Genes: CBS
   Evidence: PMID 681363 Closed in the default model.

14. MAR03995, EC 1.8.1.9
   cystine + H+ + NADPH ⇌ 2 cysteine + NADP+  (cytosol)
   Genes: ATG9B or TXNRD2 or TXNRD3 or TXNRD1
   Evidence: PMID 18042542

15. MAR04302, EC 4.4.1.1, 4.4.1.8
   cysteine + H2O → 2 H+ + H2S + NH3 + pyruvate  (cytosol)
   Genes: CTH
   Evidence: PMID 10212249, 629532 Closed in the default model.

16. MAR08685
   3-mercaptolactate + cysteine + NAD+ → 3-mercaptolactate-cysteine-disulfide + H+ + NADH  (cytosol) Closed in the default model.

17. Formation of Sulfocysteine
   cysteine + H+ + sulfite → S-Sulfo-L-Cysteine  (cytosol)
   Evidence: PMID 2621485 Closed in the default model.

18. MAR06515, EC 2.8.1.2
   mercaptopyruvate + sulfite → pyruvate + thiosulfate  (cytosol)
   Genes: MPST or TST

19. MAR06518, EC 2.8.1.2
   hydrogen-cyanide + mercaptopyruvate → H+ + pyruvate + thiocyanate  (cytosol)
   Genes: MPST or TST

20. MAR03917, EC 2.1.1.13
   5-methyl-THF + homocysteine → H+ + methionine + THF  (cytosol)
   Genes: MTR
   Evidence: PMID 7961628, 9013615

21. MAR03920, EC 3.1.1.2
   H2O + homocysteine-thiolactone ⇌ H+ + homocysteine  (cytosol)
   Genes: PON1 or PON3 or PON2
   Evidence: PMID 12234471, 11226414

22. Formation of Homocystine
   2 GSH + L-Homocystine ⇌ GSSG + 2 homocysteine  (cytosol)
   Evidence: PMID 6808450, 24302617

23. MAR03919, EC 3.5.1.14
   H2O + N-acetylmethionine → acetate + methionine  (cytosol)
   Genes: ABHD14A-ACY1 or ACY1
   Evidence: PMID 9518469 Closed in the default model.

24. MAR03996, EC 1.8.1.6
   cystine + H+ + NADH → 2 cysteine + NAD+  (cytosol) Closed in the default model.

25. MAR05381
   PAPS + thioredoxin → 2 H+ + oxidized thioredoxin + PAP + sulfite  (cytosol)
   Genes: SULT1A3

26. MAR05385, EC 5.3.1.23
   methylthioribose-1p → S-methyl-5-thio-D-ribulose-1-phosphate  (cytosol)
   Genes: MRI1

27. MAR05386, EC 4.2.1.109
   S-methyl-5-thio-D-ribulose-1-phosphate → 2,3-diketo-5-methylthiopentyl-1-phosphate + H2O  (cytosol)
   Genes: APIP

28. Acireductone Synthase, EC 3.1.3.77
   2,3-diketo-5-methylthiopentyl-1-phosphate + H2O → 1,2-dihydroxy-5-(methylthio)pent-1-en-3-one + Pi  (cytosol)
   Genes: ENOPH1
   Evidence: PMID 21749716

29. Acireductone Dixoygenase 1, EC 1.13.11.54
   1,2-dihydroxy-5-(methylthio)pent-1-en-3-one + O2 → 4-methylthio-2-oxobutanoic acid + formate + 2 H+  (cytosol)
   Genes: ADI1
   Evidence: PMID 21749716

30. MAR05418, EC 2.3.1.1
   CoA + H+ + N-acetylmethionine → acetyl-CoA + methionine  (mitochondria)
   Genes: NAGS
   Evidence: PMID 12594532, 12459178 Closed in the default model.

31. MAR05419, EC 2.3.1.1
   CoA + H+ + N-acetyl-L-cysteine ⇌ acetyl-CoA + cysteine  (mitochondria)
   Genes: NAGS
   Evidence: PMID 8898873, 7126172

32. MAR06519, EC 1.1.1.27
   3-mercaptolactate + NAD+ → H+ + mercaptopyruvate + NADH  (cytosol)
   Genes: LDHB or UEVLD or LDHC or LDHAL6A or LDHAL6B Closed in the default model.

33. MAR06520, EC 2.8.1.1
   hydrogen-cyanide + thiosulfate ⇌ H+ + sulfite + thiocyanate  (mitochondria)
   Genes: MPST or TST
   Evidence: PMID 1953758, 9070219

34. MAR04189, EC 1.8.3.1
   H2O + O2 + sulfite → H2O2 + sulfate  (mitochondria)
   Genes: SUOX
   Evidence: PMID 12763039, 16475804, 17459792

35. MAR08062
   dehydroalanine + NADPH + PAPS → L-cysteate + NADP+ + PAP  (cytosol)
   Genes: SULT1A3

36. MAR08068, EC 1.1.1.37
   (S)-3-sulfolactate + NAD+ ⇌ 3-sulfopyruvate + H+ + NADH  (cytosol)
   Genes: MDH1 or MDH1B

37. MAR08069, EC 1.1.1.37
   (S)-3-sulfolactate + NAD+ ⇌ 3-sulfopyruvate + H+ + NADH  (mitochondria)
   Genes: MDH2

38. MAR08067, EC 2.6.1.1, 2.6.1.3
   3-sulfopyruvate + glutamate ⇌ AKG + L-cysteate  (mitochondria)
   Genes: GOT2

39. MAR08682
   cystine + 2 GSH → 2 cysteine + GSSG  (cytosol) Closed in the default model.

40. Hypotaurine Oxidase, Extracellular
   O2 + 2 hypotaurine → 2 taurine  (extracellular) Closed in the default model.